BIN_10 (joshamilton/Hamilton_acI_2017): Histidine metabolism
Organism: an organism or community that the file does not name
10 reactions and 13 genes.
The model file names no subsystems; reactions are grouped by the subsystem or pathway that their identifiers have in BiGG, VMH, KEGG or MetaCyc, so a group may be only a fragment of its pathway.

- Imidazole acetaldehyde => 4-Imidazoleacetate in the cytosol. Imidazole acetaldehyde:NAD+ oxidoreductase (EC 1.2.1.3), encoded by BIN_10_CDS_1629 or BIN_10_CDS_1630 or BIN_10_CDS_1346.
- L-histidinol-phosphate <=> imidazole acetol-phosphate in the cytosol. 5-Amino-2-oxopentanoate:2-oxoglutarate aminotransferase (EC 2.6.1.9), encoded by BIN_10_CDS_1260 and unknown gene.
- L-Histidinol <=> L-Histidinal in the cytosol. L-Histidinol:NAD+ oxidoreductase (EC 1.1.1.23), encoded by BIN_10_CDS_1259.
- L-Histidinal => L-Histidine in the cytosol. L-Histidinal:NAD+ oxidoreductase (EC 1.1.1.23), encoded by BIN_10_CDS_1259.
- ATP + PRPP => Phosphoribosyl-ATP in the cytosol. 1-(5-Phospho-D-ribosyl)-ATP:pyrophosphate phosphoribosyl-transferase (EC 2.4.2.17), encoded by BIN_10_CDS_2160.
- Phosphoribosyl-ATP => Phosphoribosyl-AMP in the cytosol. Phosphoribosyl-ATP pyrophosphohydrolase (EC 3.6.1.31), encoded by (BIN_10_CDS_2066 or BIN_10_CDS_2161) and BIN_10_CDS_2066.
- Phosphoribosyl-AMP <=> phosphoribosylformiminoaicar-phosphate in the cytosol. 1-(5-phospho-D-ribosyl)-AMP 1,6-hydrolase (EC 3.5.4.19), encoded by (BIN_10_CDS_2066 or BIN_10_CDS_2161) and BIN_10_CDS_2066.
- phosphoribosylformiminoaicar-phosphate <=> phosphoribulosylformimino-AICAR-phosphate in the cytosol. N-(5'-Phospho-D-ribosylformimino)-5-amino-1- (EC 5.3.1.16), encoded by BIN_10_CDS_2064.
- phosphoribulosylformimino-AICAR-phosphate => D-erythro-imidazol-glycerol-phosphate + AICAR in the cytosol. Imidazole-glycerol-3-phosphate synthase (EC 2.4.2.-, 4.1.3.-, 4.3.2.10), encoded by BIN_10_CDS_2065 and (BIN_10_CDS_1262 or BIN_10_CDS_1263).
- D-erythro-imidazol-glycerol-phosphate => imidazole acetol-phosphate in the cytosol. D-erythro-1-(Imidazol-4-yl)glycerol 3-phosphate hydro-lyase (EC 4.2.1.19), encoded by BIN_10_CDS_1261.